# Cardiolipin Biosynthesis CL(18:1(11Z)/22:5(4Z,7Z,10Z,13Z,16Z)/18:1(9Z)/20:4(5Z,8Z,11Z,14Z)) (SMP0094236, PW095257)

Organism: Rattus norvegicus
Category: Metabolite Pathway / Metabolic

## Summary
Cardiolipin (CL) is an important component of the inner mitochondrial membrane where it constitutes about 20% of the total lipid composition. It is essential for the optimal function of numerous enzymes that are involved in mitochondrial energy metabolism (Wikipedia). Cardiolipin biosynthesis occurs mainly in the mitochondria, but there also exists an alternative synthesis route for CDP-diacylglycerol that takes place in the endoplasmic reticulum. This second route may supplement this pathway. All membrane-localized enzymes are coloured dark green in the image. First, dihydroxyacetone phosphate (or glycerone phosphate) from glycolysis is used by the cytosolic enzyme glycerol-3-phosphate dehydrogenase [NAD(+)] to synthesize sn-glycerol 3-phosphate. Second, the mitochondrial outer membrane enzyme glycerol-3-phosphate acyltransferase esterifies an acyl-group to the sn-1 position of sn-glycerol 3-phosphate to form 1-acyl-sn-glycerol 3-phosphate (lysophosphatidic acid or LPA). Third, the enzyme 1-acyl-sn-glycerol-3-phosphate acyltransferase converts LPA into phosphatidic acid (PA or 1,2-diacyl-sn-glycerol 3-phosphate) by esterifying an acyl-group to the sn-2 position of the glycerol backbone. PA is then transferred to the inner mitochondrial membrane to continue cardiolipin synthesis. Fourth, magnesium-dependent phosphatidate cytidylyltransferase catalyzes the conversion of PA into CDP-diacylglycerol. Fifth, CDP-diacylglycerol--glycerol-3-phosphate 3-phosphatidyltransferase synthesizes phosphatidylglycerophosphate (PGP). Sixth, phosphatidylglycerophosphatase and protein-tyrosine phosphatase dephosphorylates PGP to form phosphatidylglycerol (PG). Last, cardiolipin synthase catalyzes the synthesis of cardiolipin by transferring a phosphatidyl group from a second CDP-diacylglycerol to PG. It requires a divalent metal cation cofactor.

## Proteins
Phosphatidate cytidylyltransferase (Cds2, G3V8W2); Phosphatidylglycerophosphatase and protein-tyrosine phosphatase 1 (Ptpmt1, G3V7B6); CDP-diacylglycerol--glycerol-3-phosphate 3-phosphatidyltransferase (Pgs1, D4A5W8); Cardiolipin synthase (CMP-forming) (Crls1, Q5U2V5); Glycerol-3-phosphate dehydrogenase [NAD(+)] (Gpd1l, D3ZAP9); Glycerol-3-phosphate acyltransferase 2, mitochondrial (Gpat2, D3ZI76); 1-acylglycerol-3-phosphate O-acyltransferase 1

## Metabolites
CDP-DG(18:1(11Z)/22:5(4Z,7Z,10Z,13Z,16Z)); CDP-DG(18:1(9Z)/20:4(5Z,8Z,11Z,14Z)); CL(18:1(11Z)/22:5(4Z,7Z,10Z,13Z,16Z)/18:1(9Z)/20:4(5Z,8Z,11Z,14Z)); Coenzyme A; Cytidine monophosphate; Cytidine triphosphate; Dihydroxyacetone phosphate; Glycerol 3-phosphate; Hydrogen Ion; LPA(18:1(11Z)/0:0); NAD; NADH; Osbondoyl-CoA; PA(18:1(11Z)/22:5(4Z,7Z,10Z,13Z,16Z)); PG(18:1(11Z)/22:5(4Z,7Z,10Z,13Z,16Z)); PGP(18:1(11Z)/22:5(4Z,7Z,10Z,13Z,16Z)); Phosphate; Pyrophosphate; Water; cis-Vaccenoyl-CoA

## Reactions and transport
1. NADH + Dihydroxyacetone phosphate + Hydrogen Ion => NAD + Glycerol 3-phosphate; catalysed by Glycerol-3-phosphate dehydrogenase [NAD(+)], cytoplasmic (Gpd1l)
2. Glycerol 3-phosphate + cis-Vaccenoyl-CoA => Coenzyme A + LPA(18:1(11Z)/0:0); catalysed by Glycerol-3-phosphate acyltransferase 2, mitochondrial (Gpat2)
3. Osbondoyl-CoA + LPA(18:1(11Z)/0:0) => Coenzyme A + PA(18:1(11Z)/22:5(4Z,7Z,10Z,13Z,16Z)); catalysed by 1-acylglycerol-3-phosphate O-acyltransferase 1
4. Transport: PA(18:1(11Z)/22:5(4Z,7Z,10Z,13Z,16Z)) [Mitochondrial Outer Membrane] => PA(18:1(11Z)/22:5(4Z,7Z,10Z,13Z,16Z)) [Mitochondrial Inner Membrane]
5. Cytidine triphosphate + PA(18:1(11Z)/22:5(4Z,7Z,10Z,13Z,16Z)) => CDP-DG(18:1(11Z)/22:5(4Z,7Z,10Z,13Z,16Z)) + Pyrophosphate; catalysed by Phosphatidate cytidylyltransferase (Cds2); EC 2.7.7.41
6. CDP-DG(18:1(11Z)/22:5(4Z,7Z,10Z,13Z,16Z)) + Glycerol 3-phosphate => Cytidine monophosphate + PGP(18:1(11Z)/22:5(4Z,7Z,10Z,13Z,16Z)); catalysed by CDP-diacylglycerol--glycerol-3-phosphate 3-phosphatidyltransferase (Pgs1); EC 2.7.8.5
7. Water + PGP(18:1(11Z)/22:5(4Z,7Z,10Z,13Z,16Z)) => PG(18:1(11Z)/22:5(4Z,7Z,10Z,13Z,16Z)) + Phosphate; catalysed by Phosphatidylglycerophosphatase and protein-tyrosine phosphatase 1 (Ptpmt1)
8. PG(18:1(11Z)/22:5(4Z,7Z,10Z,13Z,16Z)) + CDP-DG(18:1(9Z)/20:4(5Z,8Z,11Z,14Z)) => CL(18:1(11Z)/22:5(4Z,7Z,10Z,13Z,16Z)/18:1(9Z)/20:4(5Z,8Z,11Z,14Z)) + Cytidine monophosphate; catalysed by Cardiolipin synthase (CMP-forming) (Crls1)

## Linked pathways
Glycolysis via Dihydroxyacetone phosphate

## References
PMID 15057822, PMID 22673903, PMID 15489334, PMID 15632090